xanthine and xanthosine salvage in an organism or community that the file does not name
Subsystem of Negativibacillus_faecipullorum_corn_gapFilled_adapted (ParkinsonLab/Chicken_microbiome), a genome-scale metabolic model of an organism or community that the file does not name. It holds 13 reactions and 2 genes.

reaction | equation | compartment | EC | gene rule | PMID
rxn01138_c0: Adenosine:phosphate alpha-D-ribosyltransferase | Phosphate + Adenosine <-> Adenine + Ribose 1-phosphate | cytosol | 2.4.2.1 | k141_336_1426_740 | -
rxn01859_c0: Deoxyadenosine:orthophosphate ribosyltransferase | Phosphate + Deoxyadenosine <-> Adenine + deoxyribose-1-phosphate | cytosol | 2.4.2.1 | k141_336_1426_740 | -
rxn01446_c0: Deoxyguanosine:orthophosphate ribosyltransferase | Phosphate + Deoxyguanosine <-> Guanine + deoxyribose-1-phosphate | cytosol | 2.4.2.1 | k141_336_1426_740 | -
rxn00915_c0: GMP:diphosphate 5-phospho-alpha-D-ribosyltransferase | PRPP + Guanine -> PPi + H+ + GMP | cytosol | 2.4.2.8 | k141_1348_1194_1724 | -
rxn01548_c0: guanosine:phosphate alpha-D-ribosyltransferase | Phosphate + Guanosine <-> Ribose 1-phosphate + Guanine | cytosol | 2.4.2.1 | k141_336_1426_740 | -
rxn01358_c0: inosine:phosphate alpha-D-ribosyltransferase | Phosphate + Inosine <-> Ribose 1-phosphate + HYXN | cytosol | 2.4.2.1 | k141_336_1426_740 | -
rxn01985_c0: Deoxyinosine:orthophosphate ribosyltransferase | Phosphate + Deoxyinosine <-> HYXN + deoxyribose-1-phosphate | cytosol | 2.4.2.1 | k141_336_1426_740 | -
rxn01799_c0: deoxyuridine:orthophosphate 2-deoxy-D-ribosyltransferase | Phosphate + Deoxyuridine <-> Uracil + deoxyribose-1-phosphate | cytosol | 2.4.2.1 | k141_336_1426_740 | -
rxn01684_c0: purine-nucleoside:phosphate ribosyltransferase | Phosphate + Nebularine <-> Ribose 1-phosphate + Purine | cytosol | 2.4.2.1 | k141_336_1426_740 | -
rxn01646_c0: N-Ribosylnicotinamide:orthophosphate ribosyltransferase | Phosphate + N-Ribosylnicotinamide -> H+ + Ribose 1-phosphate + Nicotinamide | cytosol | 2.4.2.1 | k141_336_1426_740 | -
rxn01647_c0: Nicotinate D-ribonucleoside:orthophosphate ribosyltransferase | Phosphate + Nicotinate D-ribonucleoside -> H+ + Ribose 1-phosphate + Niacin | cytosol | 2.4.2.1 | k141_336_1426_740 | -
rxn01649_c0: Xanthosine:orthophosphate ribosyltransferase | Phosphate + Xanthosine -> Ribose 1-phosphate + XAN | cytosol | 2.4.2.1 | k141_336_1426_740 | -
rxn01544_c0: XMP:pyrophosphate phosphoribosyltransferase | PRPP + XAN -> PPi + H+ + XMP | cytosol | 2.4.2.8 | k141_1348_1194_1724 | -